One subsystem of AGORA2 Staphylococcus aureus M1405, a genome-scale metabolic model of Staphylococcus aureus M1405, version 2.01: 9 reactions and 6 genes.

1. 6-phospho-beta-galactosidase, EC 3.2.1.85
   H2O + Lactose 6-phosphate <-> 6-Phospho-D-galactose + D-glucose  (cytosol)

2. 6-phospho-beta-galactosidase, EC 3.2.1.85
   H2O + Lactose 6-phosphate <-> 6-Phospho-D-galactose + beta D-glucose  (cytosol)
   Genes: WWQ_RS14740
   MetaNetX MNXR59466

3. galactose-6-phosphate isomerase, EC 5.3.1.26
   6-Phospho-D-galactose <-> D-Tagatose 6-phosphate  (cytosol)
   MetaNetX MNXR55526

4. Galactitol-1-phosphate dehydrogenase, EC 1.1.1.251
   Galactitol 1-phosphate + NAD+ <-> H+ + NADH + D-Tagatose 6-phosphate  (cytosol)
   Genes: WWQ_RS05030
   MetaNetX MNXR2713

5. Galactokinase, EC 2.7.1.6
   ATP + D-Galactose -> ADP + D-galactopyranose 1-phosphate + H+  (cytosol)
   MetaNetX MNXR32659

6. UDPglucose-Hexose-1-Phosphate Uridylyltransferase, EC 2.7.7.12
   D-galactopyranose 1-phosphate + UDPglucose <-> D-Glucose 1-phosphate + UDP-D-galactose(2-)  (cytosol)
   KEGG R00955; MetaNetX MNXR105090

7. UTP-Glucose-1-Phosphate Uridylyltransferase, EC 2.7.7.9
   D-Glucose 1-phosphate + H+ + UTP <-> Diphosphate + UDPglucose  (cytosol)
   Genes: WWQ_RS16240
   MetaNetX MNXR69105

8. UDPglucose 4-Epimerase, EC 5.1.3.2
   UDPglucose <-> UDP-D-galactose(2-)  (cytosol)
   Genes: WWQ_RS04620 or WWQ_RS04445
   KEGG R00291; MetaNetX MNXR105057

9. Tagatose-bisphosphate aldolase, EC 4.1.2.40
   D-Tagatose 1,6-biphosphate <-> Dihydroxyacetone phosphate + Glyceraldehyde 3-phosphate  (cytosol)
   Genes: WWQ_RS14755
   MetaNetX MNXR51075

Genes: WWQ_RS14740, WWQ_RS16240, WWQ_RS05030, WWQ_RS14755, WWQ_RS04620, WWQ_RS04445

Subsystem: Galactose metabolism